2-Oxocarboxylic acid metabolism - Lodderomyces beijingensis
KEGG pathway lbg01210
Organism: Lodderomyces beijingensis (Eukaryotes > Fungi > Ascomycetes > Pichiomycetes)
Derived from the reference map by orthology, which does not show that the pathway is active here.
Class: Pathway map

Valine/isoleucine biosynthesis, pyruvate => valine / 2-oxobutanoate => isoleucine (module M00019, complete in this genome):
1. Pyruvate => (S)-2-Acetolactate. (S)-2-Acetolactate + CO2 <=> 2 Pyruvate (R00226, EC 2.2.1.6). Catalysed by acetolactate synthase I/II/III large subunit: ILV2 (92208917); acetolactate synthase I/III small subunit: ILV6 (92210088).
2. (S)-2-Acetolactate <=> 3-Hydroxy-3-methyl-2-oxobutanoic acid (R05071, EC 1.1.1.86). Catalysed by ketol-acid reductoisomerase: ILV5 (92209501).
3. 3-Hydroxy-3-methyl-2-oxobutanoic acid => (R)-2,3-Dihydroxy-3-methylbutanoate. (R)-2,3-Dihydroxy-3-methylbutanoate + NADP+ <=> 3-Hydroxy-3-methyl-2-oxobutanoic acid + NADPH + H+ (R04440, EC 1.1.1.86). Catalysed by ketol-acid reductoisomerase: ILV5.
- Alternative to steps 2-3: (S)-2-Acetolactate => (R)-2,3-Dihydroxy-3-methylbutanoate. (R)-2,3-Dihydroxy-3-methylbutanoate + NADP+ <=> (S)-2-Acetolactate + NADPH + H+ (R04439, EC 1.1.1.86). Catalysed by ketol-acid reductoisomerase: ILV5.
4. (R)-2,3-Dihydroxy-3-methylbutanoate => 3-Methyl-2-oxobutanoic acid. (R)-2,3-Dihydroxy-3-methylbutanoate <=> 3-Methyl-2-oxobutanoic acid + H2O (R04441, EC 4.2.1.9). Catalysed by dihydroxy-acid dehydratase: ILV3 (92210582).
5. 3-Methyl-2-oxobutanoic acid <=> L-Valine. L-Valine + 2-Oxoglutarate <=> 3-Methyl-2-oxobutanoic acid + L-Glutamate (R01214, EC 2.6.1.42). Catalysed by branched-chain amino acid aminotransferase: BAT22 (92207376), BAT21 (92209555).
6. New starting compound: 2-Oxobutanoate => (S)-2-Aceto-2-hydroxybutanoate. Pyruvate + 2-Oxobutanoate <=> (S)-2-Aceto-2-hydroxybutanoate + CO2 (R08648, EC 2.2.1.6). Catalysed by acetolactate synthase I/II/III large subunit: ILV2; acetolactate synthase I/III small subunit: ILV6.
7. (S)-2-Aceto-2-hydroxybutanoate <=> (R)-3-Hydroxy-3-methyl-2-oxopentanoate (R05069, EC 1.1.1.86). Catalysed by ketol-acid reductoisomerase: ILV5.
8. (R)-3-Hydroxy-3-methyl-2-oxopentanoate => (R)-2,3-Dihydroxy-3-methylpentanoate. (R)-2,3-Dihydroxy-3-methylpentanoate + NADP+ <=> (R)-3-Hydroxy-3-methyl-2-oxopentanoate + NADPH + H+ (R05068, EC 1.1.1.86). Catalysed by ketol-acid reductoisomerase: ILV5.
9. (R)-2,3-Dihydroxy-3-methylpentanoate => (S)-3-Methyl-2-oxopentanoic acid. (R)-2,3-Dihydroxy-3-methylpentanoate <=> (S)-3-Methyl-2-oxopentanoic acid + H2O (R05070, EC 4.2.1.9). Catalysed by dihydroxy-acid dehydratase: ILV3.
10. (S)-3-Methyl-2-oxopentanoic acid <=> L-Isoleucine. L-Isoleucine + 2-Oxoglutarate <=> (S)-3-Methyl-2-oxopentanoic acid + L-Glutamate (R02199, EC 2.6.1.42). Catalysed by branched-chain amino acid aminotransferase: BAT22, BAT21.

Citrate cycle, first carbon oxidation, oxaloacetate => 2-oxoglutarate (module M00010, complete in this genome):
1. Oxaloacetate + Acetyl-CoA => Citrate. Citrate + CoA <=> Acetyl-CoA + H2O + Oxaloacetate (R00351, EC 2.3.3.1). Catalysed by citrate synthase: CIT1 (92206007).
2. Citrate => Isocitrate. Citrate <=> cis-Aconitate + H2O (R01325, EC 4.2.1.3). Catalysed by aconitate hydratase: ACO1 (92207009). Then: Isocitrate <=> cis-Aconitate + H2O (R01900, EC 4.2.1.3). Catalysed by aconitate hydratase: ACO1. Alternatively: Citrate <=> Isocitrate (R01324, EC 4.2.1.3). Catalysed by aconitate hydratase: ACO1.
3. Isocitrate => 2-Oxoglutarate. Isocitrate + NADP+ <=> Oxalosuccinate + NADPH + H+ (R01899, EC 1.1.1.42). Catalysed by isocitrate dehydrogenase: IDP1 (92205341), IDP2 (92206195). Then: Oxalosuccinate <=> 2-Oxoglutarate + CO2 (R00268, EC 1.1.1.42). Catalysed by isocitrate dehydrogenase: IDP1, IDP2. Alternatively: Isocitrate + NADP+ <=> 2-Oxoglutarate + CO2 + NADPH + H+ (R00267, EC 1.1.1.42). Catalysed by isocitrate dehydrogenase: IDP1, IDP2. Alternatively: Isocitrate + NAD+ <=> 2-Oxoglutarate + CO2 + NADH + H+ (R00709, EC 1.1.1.41). Catalysed by isocitrate dehydrogenase (NAD+): IDH1 (92205807), IDH2 (92209825).

Ornithine biosynthesis, glutamate => ornithine (module M00028, complete in this genome):
1. L-Glutamate => N-Acetyl-L-glutamate. Acetyl-CoA + L-Glutamate <=> CoA + N-Acetyl-L-glutamate (R00259, EC 2.3.1.1). Catalysed by amino-acid N-acetyltransferase: ARG2 (92207841); glutamate N-acetyltransferase / amino-acid N-acetyltransferase: ECM42 (92211085).
2. N-Acetyl-L-glutamate => N-Acetyl-L-glutamate 5-phosphate. ATP + N-Acetyl-L-glutamate <=> ADP + N-Acetyl-L-glutamate 5-phosphate (R02649, EC 2.7.2.8). Catalysed by N-acetyl-gamma-glutamyl-phosphate reductase / acetylglutamate kinase: ARG5,6 (92205617).
3. N-Acetyl-L-glutamate 5-phosphate => N-Acetyl-L-glutamate 5-semialdehyde. N-Acetyl-L-glutamate 5-semialdehyde + Orthophosphate + NADP+ <=> N-Acetyl-L-glutamate 5-phosphate + NADPH + H+ (R03443, EC 1.2.1.38). Catalysed by N-acetyl-gamma-glutamyl-phosphate reductase / acetylglutamate kinase: ARG5,6.
4. N-Acetyl-L-glutamate 5-semialdehyde => N-Acetylornithine. N-Acetylornithine + 2-Oxoglutarate <=> N-Acetyl-L-glutamate 5-semialdehyde + L-Glutamate (R02283, EC 2.6.1.11). Catalysed by acetylornithine aminotransferase: ARG8 (92210287).
5. N-Acetylornithine => L-Ornithine. N-Acetylornithine + L-Glutamate <=> L-Ornithine + N-Acetyl-L-glutamate (R02282, EC 2.3.1.35). Catalysed by glutamate N-acetyltransferase / amino-acid N-acetyltransferase: ECM42.

Lysine biosynthesis, 2-oxoglutarate => 2-oxoadipate (module M00433, complete in this genome):
1. 2-Oxoglutarate + Acetyl-CoA => (R)-2-Hydroxybutane-1,2,4-tricarboxylate. Acetyl-CoA + H2O + 2-Oxoglutarate <=> (R)-2-Hydroxybutane-1,2,4-tricarboxylate + CoA (R00271, EC 2.3.3.14). Catalysed by homocitrate synthase: LYS21 (92207809), LYS22 (92209571).
2. (R)-2-Hydroxybutane-1,2,4-tricarboxylate => (Z)-But-1-ene-1,2,4-tricarboxylate. (R)-2-Hydroxybutane-1,2,4-tricarboxylate <=> (Z)-But-1-ene-1,2,4-tricarboxylate + H2O (R03444, EC 4.2.1.-). Catalysed by homoaconitase: ACO2 (92206901).
3. (Z)-But-1-ene-1,2,4-tricarboxylate => Homoisocitrate. Homoisocitrate <=> (Z)-But-1-ene-1,2,4-tricarboxylate + H2O (R04371, EC 4.2.1.36). Catalysed by homoaconitate hydratase: LYS4 (92209228).
4. Homoisocitrate => 2-Oxoadipate. Homoisocitrate + NAD+ <=> 2-Oxoadipate + CO2 + NADH + H+ (R01934, EC 1.1.1.87). Catalysed by homoisocitrate dehydrogenase: LYS12 (92206101).

Leucine biosynthesis, 2-oxoisovalerate => 2-oxoisocaproate (module M00432, complete in this genome):
1. 3-Methyl-2-oxobutanoic acid + Acetyl-CoA => alpha-Isopropylmalate. alpha-Isopropylmalate + CoA <=> Acetyl-CoA + 3-Methyl-2-oxobutanoic acid + H2O (R01213, EC 2.3.3.13). Catalysed by 2-isopropylmalate synthase: LEU4 (92208150), LEU42 (92208773).
2. alpha-Isopropylmalate => (2R,3S)-3-Isopropylmalate. alpha-Isopropylmalate <=> 2-Isopropylmaleate + H2O (R03968, EC 4.2.1.33). Catalysed by 3-isopropylmalate dehydratase: LEU1 (92206254). Then: (2R,3S)-3-Isopropylmalate <=> 2-Isopropylmaleate + H2O (R04001, EC 4.2.1.33). Catalysed by 3-isopropylmalate dehydratase: LEU1.
3. (2R,3S)-3-Isopropylmalate => 4-Methyl-2-oxopentanoate. (2R,3S)-3-Isopropylmalate + NAD+ <=> (2S)-2-Isopropyl-3-oxosuccinate + NADH + H+ (R04426, EC 1.1.1.85). Catalysed by 3-isopropylmalate dehydrogenase: LEU2 (92211051). Then: 4-Methyl-2-oxopentanoate + CO2 <=> (2S)-2-Isopropyl-3-oxosuccinate (R01652). Non-enzymatic.

Further reactions:
- D-erythro-3-Methylmalate => 2-Oxobutanoate. 2-Oxobutanoate + CO2 + NADH + H+ <=> D-erythro-3-Methylmalate + NAD+ (R00994, EC 1.1.1.85). Catalysed by 3-isopropylmalate dehydrogenase: LEU2.
- L-Aspartate => 4-Phospho-L-aspartate. ATP + L-Aspartate <=> ADP + 4-Phospho-L-aspartate (R00480, EC 2.7.2.4). Catalysed by aspartate kinase: HOM3 (92209205).
- 4-Phospho-L-aspartate => L-Aspartate 4-semialdehyde. L-Aspartate 4-semialdehyde + Orthophosphate + NADP+ <=> 4-Phospho-L-aspartate + NADPH + H+ (R02291, EC 1.2.1.11). Catalysed by aspartate-semialdehyde dehydrogenase: HOM2 (92205561).
- 2-Oxoglutarate <=> L-Glutamate. L-Alanine + 2-Oxoglutarate <=> Pyruvate + L-Glutamate (R00258, EC 2.6.1.2). Catalysed by alanine transaminase: ALT1 (92208719).
- Links 2-Oxoglutarate + L-Phenylalanine and L-Glutamate + Phenylpyruvate. L-Phenylalanine + 2-Oxoglutarate <=> Phenylpyruvate + L-Glutamate (R00694, EC 2.6.1.1, 2.6.1.5, 2.6.1.57). Catalysed by aromatic amino acid aminotransferase I / 2-aminoadipate transaminase: ARO8 (92209718); aspartate aminotransferase, cytoplasmic: AAT21 (92207031); aspartate aminotransferase, mitochondrial: AAT1 (92205674).
- Links 2-Oxoglutarate + L-Tyrosine and L-Glutamate + 3-(4-Hydroxyphenyl)pyruvate. L-Tyrosine + 2-Oxoglutarate <=> 3-(4-Hydroxyphenyl)pyruvate + L-Glutamate (R00734, EC 2.6.1.1, 2.6.1.5, 2.6.1.57). Catalysed by aromatic amino acid aminotransferase I / 2-aminoadipate transaminase: ARO8; aspartate aminotransferase, cytoplasmic: AAT21; aspartate aminotransferase, mitochondrial: AAT1.
- 2-Oxoglutarate => Succinyl-CoA. 2-Oxoglutarate + CoA + NAD+ <=> Succinyl-CoA + CO2 + NADH + H+ (R08549, EC 1.2.1.105). Catalysed by 2-oxoglutarate dehydrogenase E1 component: KGD1 (92207544); dihydrolipoyl dehydrogenase: LPD1 (92206884); 2-oxoglutarate dehydrogenase E2 component (dihydrolipoamide succinyltransferase): KGD2 (92206812).
- Homoisocitrate => Oxaloglutarate. Homoisocitrate + NAD+ <=> Oxaloglutarate + NADH + H+ (R04862, EC 1.1.1.87). Catalysed by homoisocitrate dehydrogenase: LYS12.
- Oxaloglutarate => 2-Oxoadipate. Oxaloglutarate <=> 2-Oxoadipate + CO2 (R01936, EC 1.1.1.87). Catalysed by homoisocitrate dehydrogenase: LYS12.
- 2-Oxoadipate => Glutaryl-CoA. 2-Oxoadipate + CoA + NAD+ <=> Glutaryl-CoA + CO2 + NADH + H+ (R01933, EC 1.2.1.-). Catalysed by dihydrolipoyl dehydrogenase: LPD1; 2-oxoglutarate dehydrogenase E2 component (dihydrolipoamide succinyltransferase): KGD2.
- 2-Oxoadipate <=> L-2-Aminoadipate. L-2-Aminoadipate + 2-Oxoglutarate <=> 2-Oxoadipate + L-Glutamate (R01939, EC 2.6.1.39). Catalysed by aromatic amino acid aminotransferase I / 2-aminoadipate transaminase: ARO8.
- Pyruvate => Acetyl-CoA. Pyruvate + CoA + NAD+ <=> Acetyl-CoA + CO2 + NADH + H+ (R00209, EC 1.2.1.104). Catalysed by pyruvate dehydrogenase E1 component subunit alpha: PDA1 (92209202); pyruvate dehydrogenase E1 component subunit beta: PDB1 (92210280); dihydrolipoyl dehydrogenase: LPD1; pyruvate dehydrogenase E2 component (dihydrolipoyllysine-residue acetyltransferase): LAT1 (92211126).
- 3-Methyl-2-oxobutanoic acid => 2-Methylpropanoyl-CoA. 3-Methyl-2-oxobutanoic acid + CoA + NAD+ <=> 2-Methylpropanoyl-CoA + CO2 + NADH + H+ (R01210, EC 1.2.1.25). Catalysed by dihydrolipoyl dehydrogenase: LPD1.
- 2-Oxobutanoate <=> (S)-2-Aminobutanoate. (S)-2-Aminobutanoate + 2-Oxoglutarate <=> 2-Oxobutanoate + L-Glutamate (R10991, EC 2.6.1.42). Catalysed by branched-chain amino acid aminotransferase: BAT22, BAT21.
- (S)-3-Methyl-2-oxopentanoic acid => (S)-2-Methylbutanoyl-CoA. (S)-3-Methyl-2-oxopentanoic acid + CoA + NAD+ <=> (S)-2-Methylbutanoyl-CoA + CO2 + NADH + H+ (R03171, EC 1.2.1.25). Catalysed by dihydrolipoyl dehydrogenase: LPD1.
- Oxaloacetate <=> L-Aspartate. L-Aspartate + 2-Oxoglutarate <=> Oxaloacetate + L-Glutamate (R00355, EC 2.6.1.1). Catalysed by aspartate aminotransferase, cytoplasmic: AAT21; aspartate aminotransferase, mitochondrial: AAT1.
- alpha-Isopropylmalate => (2R,3S)-3-Isopropylmalate. (2R,3S)-3-Isopropylmalate <=> alpha-Isopropylmalate (R10170, EC 4.2.1.33). Catalysed by 3-isopropylmalate dehydratase: LEU1.
- (2R,3S)-3-Isopropylmalate => 4-Methyl-2-oxopentanoate. (2R,3S)-3-Isopropylmalate + NAD+ <=> 4-Methyl-2-oxopentanoate + CO2 + NADH + H+ (R10052, EC 1.1.1.85). Catalysed by 3-isopropylmalate dehydrogenase: LEU2.
- 4-Methyl-2-oxopentanoate <=> L-Leucine. L-Leucine + 2-Oxoglutarate <=> 4-Methyl-2-oxopentanoate + L-Glutamate (R01090, EC 2.6.1.42). Catalysed by branched-chain amino acid aminotransferase: BAT22, BAT21.
- 4-Methyl-2-oxopentanoate => 3-Methylbutanoyl-CoA. 4-Methyl-2-oxopentanoate + CoA + NAD+ <=> 3-Methylbutanoyl-CoA + CO2 + NADH + H+ (R01651, EC 1.2.1.25). Catalysed by dihydrolipoyl dehydrogenase: LPD1.
- L-Alanine <=> Pyruvate. L-Alanine + Glyoxylate <=> Pyruvate + Glycine (R00369, EC 2.6.1.44). Catalysed by alanine-glyoxylate transaminase / serine-glyoxylate transaminase / serine-pyruvate transaminase: LODBEIA_P40550 (92209251).
- Links 2-Oxo-5-methylthiopentanoic acid and Homomethionine. 2-Oxo-5-methylthiopentanoic acid + L-Amino acid <=> Homomethionine + 2-Oxo acid (R08622, EC 2.6.1.-). Catalysed by branched-chain amino acid aminotransferase: BAT22, BAT21.
- Links 2-Oxo-6-methylthiohexanoic acid and Dihomomethionine. 2-Oxo-6-methylthiohexanoic acid + L-Amino acid <=> Dihomomethionine + 2-Oxo acid (R08626, EC 2.6.1.-). Catalysed by branched-chain amino acid aminotransferase: BAT22, BAT21.

Modules complete in this genome:
- Valine/isoleucine biosynthesis, pyruvate => valine / 2-oxobutanoate => isoleucine (M00019)
- Ornithine biosynthesis, glutamate => ornithine (M00028)
- Citrate cycle, first carbon oxidation, oxaloacetate => 2-oxoglutarate (M00010)
- Citrate cycle, second carbon oxidation, 2-oxoglutarate => oxaloacetate (M00011)
- Lysine biosynthesis, 2-oxoglutarate => 2-oxoadipate (M00433)
- Leucine biosynthesis, 2-oxoisovalerate => 2-oxoisocaproate (M00432)
- Pyruvate oxidation, pyruvate => acetyl-CoA (M00307)
